Cardiolipin Biosynthesis CL(22:5(7Z,10Z,13Z,16Z,19Z)/18:1(9Z)/20:4(5Z,8Z,11Z,14Z)/22:6(4Z,7Z,10Z,13Z,16Z,19Z)) (SMP0322785)

Organism: Mus musculus
Category: Metabolite Pathway / Metabolic

Description
Cardiolipin (CL) is an important component of the inner mitochondrial membrane where it constitutes about 20% of the total lipid composition. It is essential for the optimal function of numerous enzymes that are involved in mitochondrial energy metabolism (Wikipedia). Cardiolipin biosynthesis occurs mainly in the mitochondria, but there also exists an alternative synthesis route for CDP-diacylglycerol that takes place in the endoplasmic reticulum. This second route may supplement this pathway. All membrane-localized enzymes are coloured dark green in the image. First, dihydroxyacetone phosphate (or glycerone phosphate) from glycolysis is used by the cytosolic enzyme glycerol-3-phosphate dehydrogenase [NAD(+)] to synthesize sn-glycerol 3-phosphate. Second, the mitochondrial outer membrane enzyme glycerol-3-phosphate acyltransferase esterifies an acyl-group to the sn-1 position of sn-glycerol 3-phosphate to form 1-acyl-sn-glycerol 3-phosphate (lysophosphatidic acid or LPA). Third, the enzyme 1-acyl-sn-glycerol-3-phosphate acyltransferase converts LPA into phosphatidic acid (PA or 1,2-diacyl-sn-glycerol 3-phosphate) by esterifying an acyl-group to the sn-2 position of the glycerol backbone. PA is then transferred to the inner mitochondrial membrane to continue cardiolipin synthesis. Fourth, magnesium-dependent phosphatidate cytidylyltransferase catalyzes the conversion of PA into CDP-diacylglycerol. Fifth, CDP-diacylglycerol--glycerol-3-phosphate 3-phosphatidyltransferase synthesizes phosphatidylglycerophosphate (PGP). Sixth, phosphatidylglycerophosphatase and protein-tyrosine phosphatase dephosphorylates PGP to form phosphatidylglycerol (PG). Last, cardiolipin synthase catalyzes the synthesis of cardiolipin by transferring a phosphatidyl group from a second CDP-diacylglycerol to PG. It requires a divalent metal cation cofactor.

Reactions among these elements
1. Dihydroxyacetone phosphate + NADH => Glycerol 3-phosphate + NAD; enzyme: Glycerol-3-phosphate dehydrogenase [NAD(+)], cytoplasmic (Gpd1)
2. Clupanodonoyl-CoA + Glycerol 3-phosphate => Coenzyme A + LysoPA(22:5(7Z,10Z,13Z,16Z,19Z)/0:0); enzyme: Glycerol-3-phosphate acyltransferase (Gpam)
3. LysoPA(22:5(7Z,10Z,13Z,16Z,19Z)/0:0) + Oleoyl-CoA => PA(22:5(7Z,10Z,13Z,16Z,19Z)/18:1(9Z)) + Coenzyme A; enzyme: 1-Acyl-sn-glycerol-3-phosphate acyltransferase epsilon (Agpat5)
4. Cytidine triphosphate + PA(22:5(7Z,10Z,13Z,16Z,19Z)/18:1(9Z)) => Pyrophosphate + CDP-DG(22:5(7Z,10Z,13Z,16Z,19Z)/18:1(9Z)); enzyme: Phosphatidate cytidylyltransferase 2 (Cds2)
5. CDP-DG(22:5(7Z,10Z,13Z,16Z,19Z)/18:1(9Z)) + Glycerol 3-phosphate => PGP(22:5(7Z,10Z,13Z,16Z,19Z)/18:1(9Z)) + Cytidine monophosphate; enzyme: CDP-diacylglycerol--glycerol-3-phosphate 3-phosphatidyltransferase, mitochondrial (Pgs1)

Proteins
Glycerol-3-phosphate dehydrogenase [NAD(+)], cytoplasmic (Gpd1, P13707); Glycerol-3-phosphate dehydrogenase [NAD(+)], cytoplasmic (Gpd1, Q5DTS5); 1-Acyl-sn-glycerol-3-phosphate acyltransferase epsilon (Agpat5, Q9D1E8); 1-acyl-sn-glycerol-3-phosphate acyltransferase epsilon (Agpat5, Q8CGN6); Phosphatidate cytidylyltransferase 2 (Cds2, Q99L43); Phosphatidate cytidylyltransferase 2 (Cds2, Q6NSU1); CDP-diacylglycerol--glycerol-3-phosphate 3-phosphatidyltransferase, mitochondrial (Pgs1, Q8BHF7); CDP-diacylglycerol--glycerol-3-phosphate 3-phosphatidyltransferase, mitochondrial (Pgs1, Q8R4R7); Phosphatidylglycerophosphatase and protein-tyrosine phosphatase 1 (Ptpmt1, Q66GT5); Phosphatidylglycerophosphatase and protein-tyrosine phosphatase 1 (Ptpmt1, Q9D622); Glycerol-3-phosphate acyltransferase; Cardiolipin synthase

Genes in the diagram
Gpam, Crls1

Metabolites
CDP-DG(20:4(5Z,8Z,11Z,14Z)/22:6(4Z,7Z,10Z,13Z,16Z,19Z)); CDP-DG(22:5(7Z,10Z,13Z,16Z,19Z)/18:1(9Z)); Clupanodonoyl-CoA; Coenzyme A; Cytidine monophosphate; Cytidine triphosphate; Dihydroxyacetone phosphate; Glycerol 3-phosphate; Hydrogen Ion; LysoPA(22:5(7Z,10Z,13Z,16Z,19Z)/0:0); NAD; NADH; Oleoyl-CoA; PA(22:5(7Z,10Z,13Z,16Z,19Z)/18:1(9Z)); PG(16:0/16:0); PGP(22:5(7Z,10Z,13Z,16Z,19Z)/18:1(9Z)); Phosphate; Pyrophosphate; Water

References
PMID 3027100, PMID 3755721, PMID 3015943, PMID 1721057, PMID 16682971, PMID 16141072